Nitrogen metabolism in Zoogloea sp. LCSB751
Subsystem of 1965277.0 (lanl/friendlyNets), a genome-scale metabolic model of Zoogloea sp. LCSB751. It holds 7 reactions and 16 genes.
The model file names no subsystems; reactions are grouped by the subsystem or pathway that their identifiers have in BiGG, VMH, KEGG or MetaCyc, so a group may be only a fragment of its pathway.

reaction | equation | compartment | EC | gene rule | PMID
nitrous-oxide:NAD+ oxidoreductase | 2 NO + NADH + H+ <=> Nitrous oxide + H2O + NAD | cytosol | 1.7.1.14 | WP_079435457.1 or WP_079435458.1 | -
carbonate hydro-lyase (carbon-dioxide-forming) | H+ + H2CO3 <=> H2O + CO2 | cytosol | 4.2.1.1 | WP_079435347.1 or WP_079434575.1 or WP_079434771.1 or WP_079433130.1 | -
reduced ferredoxin:dinitrogen oxidoreductase (ATP-hydrolysing) | N2 + 16 H2O + 16 ATP + 8 Reducedferredoxin => 16 ADP + 16 Phosphate + 2 NH3 + 6 H+ + 8 Oxidizedferredoxin + H2 | cytosol | 1.18.6.1 | WP_079432931.1 or WP_079432933.1 or WP_079432932.1 | -
nitric-oxide:ferricytochrome-c oxidoreductase | H2O + Cytochrome c3+ + NO <=> 2 H+ + Nitrite + Cytochrome c2+ | cytosol | 1.7.2.1 | WP_079435145.1 | -
ammonium-hydroxide:NADP+ oxidoreductase | 3 NADH + 5 H+ + Nitrite => 2 H2O + 3 NAD + NH3 | cytosol | 1.6.6.-, 1.7.1.15, 1.7.1.4 | WP_079433893.1 or (WP_079433597.1 and (WP_079434447.1 or WP_079436644.1) and (WP_079434448.1 or WP_079436643.1)) | -
Nitrite reductase (NAD(P)H) | 3 NADPH + 5 H+ + Nitrite => 2 H2O + 3 NADP + NH3 | cytosol | 1.7.1.4 | WP_079434447.1 or WP_079436644.1 or WP_079434448.1 or WP_079436643.1 or WP_079433893.1 | -
carbamate hydro-lyase | Carbamate + 2 H+ => CO2 + NH3 | cytosol | 3.5.1.110, 4.2.1.104 | - | -